Fatty acid biosynthesis (even-chain) in Homo sapiens
Subsystem of blankName (saracardoso/Metabolic_Models), a genome-scale metabolic model of Homo sapiens. It holds 30 reactions and 6 genes.

1. MAR02152, EC 2.3.1.85, 2.3.1.179
   acetyl-[ACP] + H+ + malonyl-[ACP] => [ACP] + acetoacetyl-[ACP] + CO2  (cytosol)
   Genes: OXSM or FASN
   Evidence: PMID 11750882, 4452359, 6137188, 7567999, 7834997, 8962082

2. MAR02153, EC 2.3.1.85, 2.3.1.86, 1.1.1.100
   acetoacetyl-[ACP] + H+ + NADPH => (R)-3-hydroxybutanoyl-[ACP] + NADP+  (cytosol)
   Genes: FASN
   Evidence: PMID 11750882, 4452359, 6137188, 7567999, 7834997, 8962082

3. MAR02154, EC 2.3.1.85, 4.2.1.59
   (R)-3-hydroxybutanoyl-[ACP] => but-2-enoyl-[ACP] + H2O  (cytosol)
   Genes: FASN
   Evidence: PMID 6137188, 8962082

4. MAR02155, EC 2.1.3.85, 1.3.1.39
   but-2-enoyl-[ACP] + H+ + NADPH => butyryl-[ACP] + NADP+  (cytosol)
   Genes: PECR or MECR or FASN

5. MAR02156, EC 2.3.1.85, 2.3.1.41, 2.3.1.179
   butyryl-[ACP] + H+ + malonyl-[ACP] => [ACP] + 3-oxohexanoyl-[ACP] + CO2  (cytosol)
   Genes: OXSM or FASN
   Evidence: PMID 11750882, 4452359, 6137188, 7567999, 7834997, 8962082

6. MAR02157, EC 2.3.1.85, 2.3.1.86, 1.1.1.100
   3-oxohexanoyl-[ACP] + H+ + NADPH => D-3-hydroxyhexanoyl-[ACP] + NADP+  (cytosol)
   Genes: FASN
   Evidence: PMID 11750882, 4452359, 6137188, 7567999, 7834997, 8962082

7. MAR02158, EC 2.3.1.85, 4.2.1.59
   D-3-hydroxyhexanoyl-[ACP] => (2E)-hexenoyl-[ACP] + H2O  (cytosol)
   Genes: FASN
   Evidence: PMID 7567999

8. MAR02159, EC 2.3.1.85, 1.3.1.39
   (2E)-hexenoyl-[ACP] + H+ + NADPH => hexanoyl-[ACP] + NADP+  (cytosol)
   Genes: FASN
   Evidence: PMID 7567999

9. MAR02160, EC 2.3.1.85, 2.3.1.41, 2.3.1.179
   H+ + hexanoyl-[ACP] + malonyl-[ACP] => [ACP] + 3-oxooctanoyl-[ACP] + CO2  (cytosol)
   Genes: OXSM or FASN
   Evidence: PMID 11750882, 4452359, 6137188, 7567999, 7834997, 8962082

10. MAR02161, EC 2.3.1.85, 2.3.1.86, 1.1.1.100
   3-oxooctanoyl-[ACP] + H+ + NADPH => (R)-3-hydroxyoctanoyl-[ACP] + NADP+  (cytosol)
   Genes: FASN
   Evidence: PMID 11750882, 4452359, 6137188, 7567999, 7834997, 8962082

11. MAR02162, EC 2.3.1.85, 4.2.1.59
   (R)-3-hydroxyoctanoyl-[ACP] => (2E)-octenoyl-[ACP] + H2O  (cytosol)
   Genes: FASN
   Evidence: PMID 7567999

12. MAR02163, EC 2.3.1.85, 1.3.1.39
   (2E)-octenoyl-[ACP] + H+ + NADPH => NADP+ + octanoyl-[ACP]  (cytosol)
   Genes: FASN
   Evidence: PMID 7567999

13. MAR02164, EC 2.3.1.85, 2.3.1.41, 2.3.1.179
   H+ + malonyl-[ACP] + octanoyl-[ACP] => [ACP] + 3-oxodecanoyl-[ACP] + CO2  (cytosol)
   Genes: OXSM or FASN
   Evidence: PMID 11750882, 4452359, 6137188, 7567999, 7834997, 8962082

14. MAR02165, EC 2.3.1.85, 2.3.1.86, 1.1.1.100
   3-oxodecanoyl-[ACP] + H+ + NADPH => (R)-3-hydroxydecanoyl-[ACP] + NADP+  (cytosol)
   Genes: FASN
   Evidence: PMID 11750882, 4452359, 6137188, 7567999, 7834997, 8962082

15. MAR02166, EC 2.3.1.85, 4.2.1.59
   (R)-3-hydroxydecanoyl-[ACP] => (2E)-decenoyl-[ACP] + H2O  (cytosol)
   Genes: FASN
   Evidence: PMID 7567999

16. MAR02167, EC 2.3.1.85, 1.3.1.39
   (2E)-decenoyl-[ACP] + H+ + NADPH => decanoyl-[ACP] + NADP+  (cytosol)
   Genes: FASN
   Evidence: PMID 7567999

17. MAR02168, EC 2.3.1.85, 2.3.1.41, 2.3.1.179
   decanoyl-[ACP] + H+ + malonyl-[ACP] => [ACP] + 3-oxododecanoyl-[ACP] + CO2  (cytosol)
   Genes: OXSM or FASN
   Evidence: PMID 11750882, 4452359, 6137188, 7567999, 7834997, 8962082

18. MAR02169, EC 2.3.1.85, 2.3.1.86, 1.1.1.100
   3-oxododecanoyl-[ACP] + H+ + NADPH => D-3-hydroxydodecanoyl-[ACP] + NADP+  (cytosol)
   Genes: FASN
   Evidence: PMID 11750882, 4452359, 6137188, 7567999, 7834997, 8962082

19. MAR02170, EC 2.3.1.85, 4.2.1.59
   D-3-hydroxydodecanoyl-[ACP] => (2E)-dodecenoyl-[ACP] + H2O  (cytosol)
   Genes: FASN
   Evidence: PMID 7567999

20. MAR02171, EC 2.3.1.85, 1.3.1.39
   (2E)-dodecenoyl-[ACP] + H+ + NADPH => dodecanoyl-[ACP] + NADP+  (cytosol)
   Genes: FASN
   Evidence: PMID 7567999

21. MAR02173, EC 2.3.1.85, 2.3.1.41, 2.3.1.179
   dodecanoyl-[ACP] + H+ + malonyl-[ACP] => [ACP] + 3-oxotetradecanoyl-[ACP] + CO2  (cytosol)
   Genes: OXSM or FASN
   Evidence: PMID 11750882, 4452359, 6137188, 7567999, 7834997, 8962082

22. MAR02174, EC 2.3.1.85, 2.3.1.86, 1.1.1.100
   3-oxotetradecanoyl-[ACP] + H+ + NADPH => HMA + NADP+  (cytosol)
   Genes: FASN
   Evidence: PMID 11750882, 4452359, 6137188, 7567999, 7834997, 8962082

23. MAR02175, EC 2.3.1.85, 4.2.1.59
   HMA => (2E)-tetradecenoyl-[ACP] + H2O  (cytosol)
   Genes: FASN
   Evidence: PMID 7567999

24. MAR02176, EC 2.3.1.85, 1.3.1.39
   (2E)-tetradecenoyl-[ACP] + H+ + NADPH => NADP+ + tetradecanoyl-[ACP]  (cytosol)
   Genes: FASN
   Evidence: PMID 7567999

25. MAR02178, EC 2.3.1.85, 2.3.1.41, 2.3.1.179
   H+ + malonyl-[ACP] + tetradecanoyl-[ACP] => [ACP] + 3-oxohexadecanoyl-[ACP] + CO2  (cytosol)
   Genes: OXSM or FASN
   Evidence: PMID 11750882, 4452359, 6137188, 7567999, 7834997, 8962082

26. MAR02179, EC 2.3.1.85, 2.3.1.86, 1.1.1.100
   3-oxohexadecanoyl-[ACP] + H+ + NADPH => (R)-3-hydroxypalmitoyl-[ACP] + NADP+  (cytosol)
   Genes: FASN
   Evidence: PMID 11750882, 4452359, 6137188, 7567999, 7834997, 8962082

27. MAR02180, EC 2.3.1.85, 4.2.1.59
   (R)-3-hydroxypalmitoyl-[ACP] => (2E)-hexadecenoyl-[ACP] + H2O  (cytosol)
   Genes: FASN
   Evidence: PMID 7567999

28. MAR02181, EC 2.3.1.85, 1.3.1.39
   (2E)-hexadecenoyl-[ACP] + H+ + NADPH => hexadecanoyl-[ACP] + NADP+  (cytosol)
   Genes: FASN
   Evidence: PMID 7567999

29. MAR04156, EC 6.4.1.2
   acetyl-CoA + ATP + HCO3- => ADP + H+ + malonyl-CoA + Pi  (cytosol)
   Genes: ACACB or ACACA
   Evidence: PMID 7732023, 16854592, 18455495, 10677481, 16721829, 17126822, 235695, 24055, 6116153, 6116159, 6116163, 6138355, 7732023, 9099716 Closed in the default model.

30. MAR04295, EC 6.4.1.2
   acetyl-CoA + ATP + HCO3- => ADP + H+ + malonyl-CoA + Pi  (mitochondria)
   Genes: ACACB
   Evidence: PMID 10677481, 16721829, 17126822, 235695, 24055, 6116153, 6116159, 6116163, 6138355, 7732023, 9099716

Genes: OXSM, FASN, PECR, MECR, ACACB, ACACA